The Consensus Genome-Scale Metabolic Model of Yeast (hongzhonglu/AlphaGEM): Cellular response to anaerobic conditions
Organism: Saccharomyces cerevisiae S288C
3 reactions and 2 genes.

reaction | equation | compartment | EC | gene rule | PMID
soluble fumarate reductase | FADH2 + fumarate <=> FAD + H+ + succinate | cytoplasm | 1.3.1.6 | FRD1 [YEL047C] | 22672422
fumarate reductase (FMN) | FMNH2 + fumarate <=> FMN + H+ + succinate | cytoplasm | 1.3.1.6 | FRD1 [YEL047C] | 22672422, 12393208
succinate:NAD+ oxidoreductase | fumarate + H+ + NADH => NAD + succinate | mitochondrion | 1.3.1.6 | OSM1 [YJR051W] | -